GCA_014931415.1 (dienerlab/2026_strain_course): pyridoxal 5'-phosphate salvage I
Organism: an organism or community that the file does not name
9 reactions and 2 genes.

1. Pyridoxine:NADP+ 4-oxidoreductase, EC 1.1.1.65
   NADP + Pyridoxol <=> H+ + NADPH + Pyridoxal  (cytosol)

2. ATP:pyridoxal 5'-phosphotransferase, EC 2.7.1.35
   ATP + Pyridoxal => H+ + ADP + Pyridoxal phosphate  (cytosol)
   Genes: CP063121_1_950

3. pyridoxine 5'-phosphate oxidase (anaerboic, EC 1.4.3.5
   NAD + Pyridoxine phosphate <=> H+ + NADH + Pyridoxal phosphate  (cytosol)
   Genes: CP063121_1_572

4. Pyridoxamine:oxygen oxidoreductase (deaminating), EC 1.4.3.5
   H2O + O2 + PM => NH3 + Pyridoxal + H2O2  (cytosol)
   Genes: CP063121_1_572

5. Pyridoxine:oxygen oxidoreductase (deaminating), EC 1.4.3.5
   O2 + Pyridoxol => Pyridoxal + H2O2  (cytosol)
   Genes: CP063121_1_572

6. ATP:pyridoxine 5'-phosphotransferase, EC 2.7.1.35
   ATP + Pyridoxol => H+ + ADP + Pyridoxine phosphate  (cytosol)
   Genes: CP063121_1_950

7. Pyridoxine 5-phosphate:oxygen oxidoreductase (deaminating), EC 1.4.3.5
   O2 + Pyridoxine phosphate => Pyridoxal phosphate + H2O2  (cytosol)
   Genes: CP063121_1_572

8. ATP:pyridoxal 5'-phosphotransferase, EC 2.7.1.35
   ATP + PM => H+ + ADP + Pyridoxamine phosphate  (cytosol)
   Genes: CP063121_1_950

9. Pyridoxamine-5'-phosphate:oxygen oxidoreductase (deaminating), EC 1.4.3.5
   H2O + O2 + Pyridoxamine phosphate => NH3 + Pyridoxal phosphate + H2O2  (cytosol)
   Genes: CP063121_1_572